Folate biosynthesis in an organism or community that the file does not name
Subsystem of bin16.mdl (vicru93/Community-scale-metabolic-modelling-in-AD), a genome-scale metabolic model of an organism or community that the file does not name. It holds 3 reactions and 2 genes.
The model file names no subsystems; reactions are grouped by the subsystem or pathway that their identifiers have in BiGG, VMH, KEGG or MetaCyc, so a group may be only a fragment of its pathway.

1. 2-Amino-4-hydroxy-6-(erythro-1,2,3-trihydroxypropyl) dihydropteridine triphosphate hydrolase (rxn03174_c0), EC 3.5.4.16
   2,5-Diamino-6-(5'-triphosphoryl-3',4'-trihydroxy-2'-oxopentyl)- amino-4-oxopyrimidine -> H2O + 7,8-Dihydroneopterin 3'-triphosphate  (cytosol)
   Genes: bin16_IDBA_re-assembly_contigs.fa_assembly.RAST.CDS.9

2. 7,8-dihydropteroate:L-glutamate ligase (ADP-forming) (rxn01603_c0), EC 6.3.2.12, 6.3.2.17
   ATP + L-Glutamate + Dihydropteroate -> ADP + Phosphate + H+ + Dihydrofolate  (cytosol)
   Genes: bin16_IDBA_re-assembly_contigs.fa_assembly.RAST.CDS.1110

3. Tetrahydrofolate:L-glutamate gamma-ligase (ADP-forming) (rxn00689_c0), EC 6.3.2.17
   ATP + L-Glutamate + Tetrahydrofolate -> ADP + Phosphate + H+ + THF-L-glutamate  (cytosol)
   Genes: bin16_IDBA_re-assembly_contigs.fa_assembly.RAST.CDS.1110

Genes: bin16_IDBA_re-assembly_contigs.fa_assembly.RAST.CDS.9, bin16_IDBA_re-assembly_contigs.fa_assembly.RAST.CDS.1110